SRR9220375.asm1 (Gibbons-Lab/2021_microbiome_course_data): Nucleotide Metabolism
Organism: an organism or community that the file does not name
49 reactions and 23 genes.
The model file names no subsystems; reactions are grouped by the subsystem or pathway that their identifiers have in BiGG, VMH, KEGG or MetaCyc, so a group may be only a fragment of its pathway.

reaction | equation | compartment | EC | gene rule | PMID
Adenylate kinase (Inorganic triphosphate) | AMP + Inorganic triphosphate <=> ADP + Diphosphate | cytosol | 2.7.4.3 | k141_1320_30 | -
Adenylate kinase (Inorganic triphosphate) | AMP + Inorganic triphosphate <=> ADP + Diphosphate | cytosol | - | k141_1320_30 | -
ADPribose diphosphatase | ADPribose + H2O => AMP + Alpha-D-Ribose 5-phosphate + 2 H+ | cytosol | - | k141_229_130 | -
NCAIR synthetase and NCAIR mutase | 5-amino-1-(5-phospho-D-ribosyl)imidazole + ATP + Bicarbonate => 5-amino-1-(5-phospho-D-ribosyl)imidazole-4-carboxylate + ADP + H+ + Phosphate | cytosol | - | k141_452_20 and k141_452_21 | -
ATP pyridoxal 5'-phosphotransferase | ATP + Pyridoxamine => ADP + Pyridoxamine 5'-phosphate + H+ | cytosol | - | k141_47_4 | -
Carbamate kinase | ATP + CO2 + Ammonium => ADP + Carbamoyl phosphate + 2 H+ | cytosol | - | k141_695_95 | -
Aspartate carbamoyltransferase | L-Aspartate + Carbamoyl phosphate => N-Carbamoyl-L-aspartate + H+ + Phosphate | cytosol | - | k141_1073_7 | -
DTTP cytidine 5'-phosphotransferase | Cytidine + DTTP <=> CMP + DTDP + H+ | cytosol | - | k141_770_162 | -
CMP deaminase | CMP + H2O + H+ => Ammonium + UMP | cytosol | 3.5.4.12 | k141_481_3 | -
CTP synthase  NH3 | ATP + Ammonium + UTP => ADP + CTP + 2 H+ + Phosphate | cytosol | 6.3.4.2 | k141_248_4 or k141_695_196 | -
Cytidine kinase (ATP) | ATP + Cytidine => ADP + CMP + H+ | cytosol | - | k141_770_162 | -
Cytidine kinase (GTP) | Cytidine + GTP => CMP + GDP + H+ | cytosol | - | k141_770_162 | -
Cytidylate kinase (dCMP,dGTP) | Cytidine + DGTP <=> CMP + DGDP + H+ | cytosol | - | k141_770_162 | -
DATP cytidine 5'-phosphotransferase | Cytidine + DATP => CMP + DADP + H+ | cytosol | - | k141_770_162 | -
DATP uridine 5'-phosphotransferase | DATP + Uridine => DADP + UMP + H+ | cytosol | - | k141_770_162 | -
DCTP cytidine 5'-phosphotransferase | Cytidine + DCTP => CMP + DCDP + H+ | cytosol | - | k141_770_162 | -
DGTP uridine 5'-phosphotransferase | DGTP + Uridine => DGDP + UMP + H+ | cytosol | - | k141_770_162 | -
Dihydoorotic acid dehydrogenase NAD | (S)-Dihydroorotate + NAD+ => H+ + NADH + Orotate | cytosol | - | k141_1481_1 or k141_368_549 | -
Deoxyribokinase | ATP + Deoxyribose => 2-Deoxy-D-ribose 5-phosphate + ADP + H+ | cytosol | - | k141_203_220 | -
DTTP uridine 5'-phosphotransferase | DTTP + Uridine => DTDP + UMP + H+ | cytosol | - | k141_770_162 | -
DUTP cytidine 5'-phosphotransferase | Cytidine + DUTP => CMP + DUDP + H+ | cytosol | - | k141_770_162 | -
DUTP diphosphatase | DUTP + H2O => DUMP + Diphosphate + H+ | cytosol | - | k141_203_102 | -
5'-nucleotidase (dUMP) | DUMP + H2O => Deoxyuridine + Phosphate | cytosol | - | k141_685_87 | -
Deoxyuridine phosphorylase | Deoxyuridine + Phosphate <=> 2-Deoxy-D-ribose 1-phosphate + Uracil | cytosol | - | k141_1531_14 or k141_1531_16 | -
Purine-nucleoside phosphorylase (Deoxyadenosine) | Deoxyadenosine + Phosphate <=> 2-Deoxy-D-ribose 1-phosphate + Adenine | cytosol | - | k141_1531_16 | -
Purine-nucleoside phosphorylase (Deoxyguanosine) | Deoxyguanosine + Phosphate <=> 2-Deoxy-D-ribose 1-phosphate + Guanine | cytosol | - | k141_1531_16 | -
Purine-nucleoside phosphorylase (Deoxyinosine) | Deoxyinosine + Phosphate <=> 2-Deoxy-D-ribose 1-phosphate + Hypoxanthine | cytosol | - | k141_1531_16 | -
Purine-nucleoside phosphorylase (Inosine) | Inosine + Phosphate <=> Hypoxanthine + Alpha-D-Ribose 1-phosphate | cytosol | - | k141_1531_16 | -
Purine-nucleoside phosphorylase (Adenosine) | Adenosine + Phosphate <=> Adenine + Alpha-D-Ribose 1-phosphate | cytosol | - | k141_1531_16 | -
Purine-nucleoside phosphorylase (Xanthosine) | Phosphate + Xanthosine <=> Alpha-D-Ribose 1-phosphate + Xanthine | cytosol | - | k141_1531_16 | -
Pyrimidine-nucleoside phosphorylase (cytosine) | Cytidine + Phosphate <=> Cytosine + Alpha-D-Ribose 1-phosphate | cytosol | - | k141_1531_14 | -
DUTP uridine 5'-phosphotransferase | DUTP + Uridine => DUDP + UMP + H+ | cytosol | - | k141_770_162 | -
Glutamyl-tRNA synthetase | ATP + L-Glutamate + TRNA (Glu) => AMP + L-Glutamyl-tRNA(Glu) + Diphosphate | cytosol | - | k141_550_156 | -
5-Methylcytosine aminohydrolase | 5-Methylcytosine + H2O + H+ => Ammonium + Thymine | cytosol | 3.5.4.1 | k141_1320_152 or k141_550_289 | -
Nucleoside triphosphate pyrophosphorylase (ditp) | DITP(4-) + H2O => DIMP C10H12N4O7P + Diphosphate + H+ | cytosol | - | k141_695_16 | -
Nucleoside triphosphate pyrophosphorylase (xtp) | H2O + XTP => Diphosphate + Xanthosine 5'-phosphate + H+ | cytosol | - | k141_695_16 | -
Nucleoside triphosphate pyrophosphorylase (dgtp) | DGTP + H2O => DGMP + Diphosphate + H+ | cytosol | - | k141_695_16 | -
Nucleoside triphosphate pyrophosphorylase (gtp) | GTP + H2O => GMP + Diphosphate + H+ | cytosol | - | k141_695_16 | -
Nucleoside triphosphate pyrophosphorylase (utp) | H2O + UTP => Diphosphate + UMP + H+ | cytosol | - | k141_695_16 | -
Nucleoside triphosphate pyrophosphorylase (itp) | H2O + ITP => IMP + Diphosphate + H+ | cytosol | - | k141_695_16 | -
Purine-nucleoside phosphorylase (Guanosine) | Guanosine + Phosphate => Guanine + Alpha-D-Ribose 1-phosphate | cytosol | - | k141_1531_16 | -
Pyrimidine-nucleoside phosphorylase (uracil) | Phosphate + Uridine => Alpha-D-Ribose 1-phosphate + Uracil | cytosol | - | k141_1531_14 | -
UTP cytidine 5'-phosphotransferase | Cytidine + UTP => CMP + UDP + H+ | cytosol | - | k141_770_162 | -
DCTP uridine 5'-phosphotransferase | DCTP + Uridine => DCDP + UMP + H+ | cytosol | - | k141_770_162 | -
UTP uridine 5'-phosphotransferase | Uridine + UTP => UDP + UMP + H+ | cytosol | - | k141_770_162 | -
Uridine kinase (ATP:Uridine) | ATP + Uridine => ADP + UMP + H+ | cytosol | - | k141_770_162 | -
Uridine kinase (GTP:Uridine) | GTP + Uridine => GDP + UMP + H+ | cytosol | - | k141_770_162 | -
Uridine kinase (ITP:Uridine) | ITP + Uridine => IDP + UMP + H+ | cytosol | - | k141_770_162 | -
ITP cytidine 5'-phosphotransferase | Cytidine + ITP => CMP + IDP + H+ | cytosol | - | k141_1656_4 | -

Genes: k141_1320_30, k141_229_130, k141_452_20, k141_452_21, k141_1073_7, k141_47_4, k141_695_95, k141_770_162, k141_481_3, k141_248_4, k141_695_196, k141_1481_1, k141_368_549, k141_203_220, k141_1531_14, k141_1531_16, k141_203_102, k141_550_156, k141_1320_152, k141_550_289, k141_685_87, k141_695_16, k141_1656_4